One carbon pool by folate in Mycobacterium fragae
Subsystem of 1260918.5 (emmamglass/ProbioticsAndWomensHealth), a genome-scale metabolic model of Mycobacterium fragae. It holds 14 reactions and 12 genes.
The model file names no subsystems; reactions are grouped by the subsystem or pathway that their identifiers have in BiGG, VMH, KEGG or MetaCyc, so a group may be only a fragment of its pathway.
The model names genes by KEGG entries, such as thep:DYI95_004580. These are probably homologs, not this organism's own genes.

- 10-Formyltetrahydrofolate + L-Methionyl-tRNA <=> N-Formylmethionyl-tRNA + H+ + Tetrahydrofolate in the cytosol. 10-Formyltetrahydrofolate:L-methionyl-tRNA N-formyltransferase (EC 2.1.2.9), encoded by thep:DYI95_004580 or mnv:MNVI_37090.
- Folate + 2 NADPH + 2 H+ <=> 2 NADP + Tetrahydrofolate in the cytosol. 5,6,7,8-Tetrahydrofolate:Nadp+ Oxidoreductase (EC 1.5.1.3), encoded by orn:DV701_17960 or mnv:MNVI_33550.
- NADP + Tetrahydrofolate <=> NADPH + H+ + Dihydrofolate in the cytosol. 5,6,7,8-tetrahydrofolate:NADP+ oxidoreductase (EC 1.5.1.3), encoded by orn:DV701_17960 or mnv:MNVI_33550.
- Dihydrofolate + NAD <=> NADH + H+ + Folate in the cytosol. Dihydrofolate:NAD+ oxidoreductase (EC 1.5.1.3), encoded by orn:DV701_17960 or mnv:MNVI_33550.
- 2 NAD + Tetrahydrofolate <=> 2 NADH + 2 H+ + Folate in the cytosol. 5,6,7,8-Tetrahydrofolate:NAD+ oxidoreductase (EC 1.5.1.3), encoded by orn:DV701_17960 or mnv:MNVI_33550.
- NADP + Dihydrofolate <=> NADPH + H+ + Folate in the cytosol. Dihydrofolate:NADP+ oxidoreductase (EC 1.5.1.3), encoded by orn:DV701_17960 or mnv:MNVI_33550.
- NADH + H+ + Dihydrofolate <=> NAD + Tetrahydrofolate in the cytosol. 5,6,7,8-Tetrahydrofolate:NAD+ oxidoreductase (EC 1.5.1.3), encoded by orn:DV701_17960 or mnv:MNVI_33550.
- 2 H+ + Tetrahydrofolate + N-Formyl-GAR <=> GAR + H2O + 5-10-Methenyltetrahydrofolate in the cytosol. N2-Formyl-N1-(5-phospho-D-ribosyl)glycinamide formyltransferase (EC 2.1.2.2), encoded by msa:Mycsm_05279 or mnv:MNVI_21530.
- H+ + 10-Formyltetrahydrofolate <=> H2O + 5-10-Methenyltetrahydrofolate in the cytosol. Methenyltetrahydrofolate Cyclohydrolase (EC 3.5.4.9), encoded by mxe:MYXE_38160.
- NADPH + 5-10-Methenyltetrahydrofolate <=> NADP + 5-10-Methylenetetrahydrofolate in the cytosol. Methylenetetrahydrofolate Dehydrogenase (Nadp+) (EC 1.5.1.5), encoded by mxe:MYXE_38160.
- NADH + H+ + 5-10-Methylenetetrahydrofolate <=> 5-Methyltetrahydrofolate + NAD in the cytosol. 5-Methyltetrahydrofolate:Nad+ Oxidoreductase (EC 1.5.1.20), encoded by bbar:RHAL1_02630.
- NADPH + H+ + 5-10-Methylenetetrahydrofolate <=> NADP + 5-Methyltetrahydrofolate in the cytosol. 5,10-methylenetetrahydrofolate reductase (FADH)-(NADP) (EC 1.5.1.20), encoded by bbar:RHAL1_02630.
- 5-Formyltetrahydrofolate + ATP => 5-10-Methenyltetrahydrofolate + ADP + Phosphate in the cytosol. 5-Formyltetrahydrofolate Cyclo-Ligase (EC 6.3.3.2), encoded by mnv:MNVI_07680 or lpil:LIP_0154.
- H+ + 5-Formyltetrahydrofolate => H2O + 5-10-Methenyltetrahydrofolate in the cytosol. RXN-6321 (EC 2.1.2.10), encoded by mnv:MNVI_44430 or mmas:MYMAC_006077.

Genes: thep:DYI95_004580, mnv:MNVI_37090, bbar:RHAL1_02630, mnv:MNVI_07680, lpil:LIP_0154, orn:DV701_17960, mnv:MNVI_33550, msa:Mycsm_05279, mnv:MNVI_21530, mnv:MNVI_44430, mmas:MYMAC_006077, mxe:MYXE_38160